Streptomycin biosynthesis in an organism or community that the file does not name
Subsystem of iMF721 4 April 2014 (combogenomics/PhTAC125_metabolic_reconstruction), a genome-scale metabolic model of an organism or community that the file does not name. It holds 3 reactions and 4 genes.
The model file names no subsystems; reactions are grouped by the subsystem or pathway that their identifiers have in BiGG, VMH, KEGG or MetaCyc, so a group may be only a fragment of its pathway.

1. dTTP:alpha-D-glucose-1-phosphate thymidylyltransferase (rxn01675), EC 2.7.7.33
   Glucose-1-phosphate + TTP ⇌ PPi + dTDPglucose  (cytosol)
   Genes: PSHAa2630

2. 1D-myo-Inositol 3-phosphate phosphahydrolase (rxn00883), EC 3.1.3.25
   H2O + Inositol 3-phosphate → Phosphate + H+ + L-Inositol  (cytosol)
   Genes: PSHAa0323 and PSHAa0208

3. ATP:D-glucose 6-phosphotransferase (rxn00216), EC 2.7.1.2
   ATP + D-Glucose ⇌ ADP + D-glucose-6-phosphate  (cytosol)
   Genes: PSHAa1364

Genes: PSHAa2630, PSHAa0323, PSHAa0208, PSHAa1364